blankName (saracardoso/Metabolic_Models): Chondroitin / heparan sulfate biosynthesis
Organism: Homo sapiens
45 reactions and 44 genes.

reaction | equation | compartment | EC | gene rule | PMID
MAR07200 | [protein]-L-serine + UDP-xylose => H+ + UDP + Xyl-L-Ser-[protein] | endoplasmic reticulum | 2.4.2.26 | XYLT2 or XYLT1 | -
MAR07202 | UDP-galactose + Xyl-L-Ser-[protein] => Gal-Xyl-L-Ser-[protein] + H+ + UDP | Golgi apparatus | 2.4.1.133 | B4GALT7 | -
MAR07203 | Gal-Xyl-L-Ser-[protein] + UDP-galactose => Gal2-Xyl-L-Ser-[protein] + H+ + UDP | Golgi apparatus | 2.4.1.134 | B3GALT6 | -
MAR07205 | Gal2-Xyl-L-Ser-[protein] + UDP-glucuronate => 3-beta-D-glucuronosyl-3-beta-D-galactosyl-4-beta-D-galactosyl-O-beta-D-xylosylprotein + H+ + UDP | Golgi apparatus | 2.4.1.135 | B3GAT1 or B3GAT2 or B3GAT3 | -
MAR07206 | 3-beta-D-glucuronosyl-3-beta-D-galactosyl-4-beta-D-galactosyl-O-beta-D-xylosylprotein + UDP-N-acetyl-D-galactosamine => chondroitin sulfate precursor (GalNAc-GlcA-(Gal)2-Xyl-L-Ser (protein)) + H+ + UDP | Golgi apparatus | 2.4.1.174 | CSGALNACT1 or CSGALNACT2 | -
MAR07491 | chondroitin sulfate precursor (GalNAc-GlcA-(Gal)2-Xyl-L-Ser (protein)) + 2 PAPS => chondroitin sulfate A (GalNAc4S-GlcA), B (IdoA2S-GalNAc4S), and E (GalNAc4,6diS-GlcA), precursor 1 + 2 H+ + 2 PAP | Golgi apparatus | 2.8.2.5, 2.8.2.35 | CHST12 or CHST14 or CHST11 or CHST13 | - Closed in the default model.
MAR07492 | chondroitin sulfate A (GalNAc4S-GlcA), B (IdoA2S-GalNAc4S), and E (GalNAc4,6diS-GlcA), precursor 1 + 2 PAPS => chondroitin sulfate E (GalNAc4,6diS-GlcA), precursor 2 + 2 H+ + 2 PAP | Golgi apparatus | 2.8.2.17 | CHST7 | - Closed in the default model.
MAR07493 | chondroitin sulfate E (GalNAc4,6diS-GlcA), precursor 2 + UDP-glucuronate => chondroitin sulfate E (GalNAc4,6diS-GlcA), precursor 3 + H+ + UDP | Golgi apparatus | 2.4.1.175, 2.4.1.226 | CHPF2 or CHPF or CHSY1 or CHSY3 | - Closed in the default model.
MAR07494 | chondroitin sulfate E (GalNAc4,6diS-GlcA), precursor 3 + UDP-N-acetylglucosamine => chondroitin sulfate E (GalNAc4,6diS-GlcA), precursor 4 + H+ + UDP | Golgi apparatus | 2.4.1.226 | CHPF or CHSY1 or CSGALNACT1 or CSGALNACT2 or CHSY3 | - Closed in the default model.
MAR07551 | chondroitin sulfate E (GalNAc4,6diS-GlcA), precursor 4 + PAPS => chondroitin sulfate E (GalNAc4,6diS-GlcA), precursor 5a + H+ + PAP | Golgi apparatus | - | CHST12 or CHST14 or CHST11 or CHST13 | - Closed in the default model.
MAR07553 | chondroitin sulfate E (GalNAc4,6diS-GlcA), precursor 5a + PAPS => chondroitin sulfate E (GalNAc4,6diS-GlcA) proteoglycan + H+ + PAP | Golgi apparatus | 2.8.2.17 | CHST7 | - Closed in the default model.
MAR07552 | chondroitin sulfate E (GalNAc4,6diS-GlcA), precursor 4 + PAPS => chondroitin sulfate E (GalNAc4,6diS-GlcA), precursor 5b + H+ + PAP | Golgi apparatus | 2.8.2.17, 2.8.2.33 | CHST3 or CHST7 or CHST15 | - Closed in the default model.
MAR07554 | chondroitin sulfate E (GalNAc4,6diS-GlcA), precursor 5b + PAPS => chondroitin sulfate E (GalNAc4,6diS-GlcA) proteoglycan + H+ + PAP | Golgi apparatus | - | - | 10956661 Closed in the default model.
MAR07495 | chondroitin sulfate A (GalNAc4S-GlcA), B (IdoA2S-GalNAc4S), and E (GalNAc4,6diS-GlcA), precursor 1 + UDP-glucuronate => chondroitin sulfate A (GalNAc4S-GlcA) and B (IdoA2S-GalNAc4S), precursor 2 + H+ + UDP | Golgi apparatus | 2.4.1.175, 2.4.1.226 | CHPF2 or CHPF or CHSY1 or CHSY3 | - Closed in the default model.
MAR07496 | chondroitin sulfate A (GalNAc4S-GlcA) and B (IdoA2S-GalNAc4S), precursor 2 + UDP-N-acetylglucosamine => chondroitin sulfate A (GalNAc4S-GlcA) and B (IdoA2S-GalNAc4S), precursor 3 + H+ + UDP | Golgi apparatus | 2.4.1.226 | CHPF or CHSY1 or CSGALNACT1 or CSGALNACT2 or CHSY3 | - Closed in the default model.
MAR07497 | chondroitin sulfate A (GalNAc4S-GlcA) and B (IdoA2S-GalNAc4S), precursor 3 => chondroitin sulfate B (IdoA2S-GalNAc4S), precursor 4 | Golgi apparatus | - | - | - Closed in the default model.
MAR07509 | chondroitin sulfate B (IdoA2S-GalNAc4S), precursor 4 + PAPS => chondroitin sulfate B (IdoA2S-GalNAc4s), precursor 5 + H+ + PAP | Golgi apparatus | 2.8.2.5, 2.8.2.35 | CHST12 or CHST14 or CHST11 or CHST13 | - Closed in the default model.
MAR07510 | chondroitin sulfate B (IdoA2S-GalNAc4s), precursor 5 + PAPS => chondroitin sulfate B - dermatan sulfate (IdoA2S-GalNAc4S) proteoglycan + H+ + PAP | Golgi apparatus | 5.1.3.19, 2.8.2.- | DSE or UST | - Closed in the default model.
MAR07498 | chondroitin sulfate A (GalNAc4S-GlcA) and B (IdoA2S-GalNAc4S), precursor 3 + PAPS => chondroitin sulfate A (GalNAc4S-GlcA) proteoglycan + H+ + PAP | Golgi apparatus | - | CHST12 or CHST14 or CHST11 or CHST13 | - Closed in the default model.
MAR07519 | chondroitin sulfate precursor (GalNAc-GlcA-(Gal)2-Xyl-L-Ser (protein)) + 2 PAPS => chondroitin sulfate C (GalNAc6S-GlcA) and D (GlcNAc6S-GlcA2S), precursor 1 + 2 H+ + 2 PAP | Golgi apparatus | 2.8.2.17, 2.8.2.33 | CHST3 or CHST7 or CHST15 | -
MAR07490 | chondroitin sulfate C (GalNAc6S-GlcA) and D (GlcNAc6S-GlcA2S), precursor 1 + 2 PAPS => chondroitin sulfate E (GalNAc4,6diS-GlcA), precursor 2 + 2 H+ + 2 PAP | Golgi apparatus | - | - | - Closed in the default model.
MAR07520 | chondroitin sulfate C (GalNAc6S-GlcA) and D (GlcNAc6S-GlcA2S), precursor 1 + UDP-glucuronate => chondroitin sulfate C (GalNAc6S-GlcA), precursor 2 + H+ + UDP | Golgi apparatus | 2.4.1.175, 2.4.1.226 | CHPF2 or CHPF or CHSY1 or CHSY3 | -
MAR07521 | chondroitin sulfate C (GalNAc6S-GlcA), precursor 2 + UDP-N-acetylglucosamine => chondroitin sulfate C (GalNAc6S-GlcA), precursor 3 + H+ + UDP | Golgi apparatus | 2.4.1.226 | CHPF or CHSY1 or CSGALNACT1 or CSGALNACT2 or CHSY3 | -
MAR07522 | chondroitin sulfate C (GalNAc6S-GlcA), precursor 3 + PAPS => chondroitin sulfate C (GalNAc6S-GlcA) proteoglycan + H+ + PAP | Golgi apparatus | 2.8.2.17, 2.8.2.33 | CHST3 or CHST7 or CHST15 | -
MAR07534 | chondroitin sulfate C (GalNAc6S-GlcA) and D (GlcNAc6S-GlcA2S), precursor 1 + PAPS => chondroitin sulfate D (GlcNAc6S-GlcA2S) precursor 2 + H+ + PAP | Golgi apparatus | 2.8.2.- | UST | - Closed in the default model.
MAR07535 | chondroitin sulfate D (GlcNAc6S-GlcA2S) precursor 2 + UDP-glucuronate => chondroitin sulfate D (GlcNAc6S-GlcA2S), precursor 3 + H+ + UDP | Golgi apparatus | 2.4.1.175, 2.4.1.226 | CHPF2 or CHPF or CHSY1 or CHSY3 | - Closed in the default model.
MAR07536 | chondroitin sulfate D (GlcNAc6S-GlcA2S), precursor 3 + UDP-N-acetylglucosamine => chondroitin sulfate D (GlcNAc6S-GlcA2S), precursor 4 + H+ + UDP | Golgi apparatus | 2.4.1.226 | CHPF or CHSY1 or CSGALNACT1 or CSGALNACT2 or CHSY3 | - Closed in the default model.
MAR07537 | chondroitin sulfate D (GlcNAc6S-GlcA2S), precursor 4 + PAPS => chondroitin sulfate D (GlcNAc6S-GlcA2S), precursor 5 + H+ + PAP | Golgi apparatus | 2.8.2.17, 2.8.2.33 | CHST3 or CHST7 or CHST15 | - Closed in the default model.
MAR07538 | chondroitin sulfate D (GlcNAc6S-GlcA2S), precursor 5 + PAPS => chondroitin sulfate D (GlcNAc6S-GlcA2S) proteoglycan + H+ + PAP | Golgi apparatus | 2.8.2.- | UST | - Closed in the default model.
MAR07207 | 3-beta-D-glucuronosyl-3-beta-D-galactosyl-4-beta-D-galactosyl-O-beta-D-xylosylprotein + UDP-N-acetylglucosamine => H+ + heparan sulfate, precursor 1 + UDP | Golgi apparatus | 2.4.1.223 | EXTL3 or EXTL2 | -
MAR07208 | heparan sulfate, precursor 1 + UDP-glucuronate => H+ + heparan sulfate, precursor 2 + UDP | Golgi apparatus | 2.4.1.224, 2.4.1.225 | EXT2 and EXT1 | -
MAR07209 | heparan sulfate, precursor 2 + UDP-N-acetylglucosamine => H+ + heparan sulfate, precursor 3 + UDP | Golgi apparatus | 2.4.1.223, 2.4.1.224, 2.4.1.225 | (EXT2 and EXT1) or EXTL3 or EXTL1 | -
MAR07210 | heparan sulfate, precursor 3 + UDP-glucuronate => H+ + heparan sulfate, precursor 4 + UDP | Golgi apparatus | 2.4.1.224, 2.4.1.225 | EXT2 and EXT1 | -
MAR07211 | heparan sulfate, precursor 4 + UDP-N-acetylglucosamine => H+ + heparan sulfate, precursor 5 + UDP | Golgi apparatus | 2.4.1.223, 2.4.1.224, 2.4.1.225 | (EXT2 and EXT1) or EXTL3 or EXTL1 | -
MAR07212 | heparan sulfate, precursor 5 + UDP-glucuronate => H+ + heparan sulfate, precursor 6 + UDP | Golgi apparatus | 2.4.1.224, 2.4.1.225 | EXT2 and EXT1 | -
MAR07213 | heparan sulfate, precursor 6 + UDP-N-acetylglucosamine => H+ + heparan sulfate, precursor 7 + UDP | Golgi apparatus | 2.4.1.223, 2.4.1.224, 2.4.1.225 | (EXT2 and EXT1) or EXTL3 or EXTL1 | -
MAR07214 | heparan sulfate, precursor 7 + UDP-glucuronate => H+ + heparan sulfate, precursor 8 + UDP | Golgi apparatus | 2.4.1.224, 2.4.1.225 | EXT2 and EXT1 | -
MAR07215 | heparan sulfate, precursor 8 + UDP-N-acetylglucosamine => H+ + heparan sulfate, precursor 9 + UDP | Golgi apparatus | 2.4.1.223, 2.4.1.224, 2.4.1.225 | (EXT2 and EXT1) or EXTL3 or EXTL1 | -
MAR07216 | 4 H2O + heparan sulfate, precursor 9 + 4 PAPS => 4 acetate + 4 H+ + heparan sulfate, precursor 10 + 4 PAP | Golgi apparatus | 2.8.2.8 | NDST1 or NDST4 or NDST3 or NDST2 or ENSG00000272916 | -
MAR07217 | heparan sulfate, precursor 10 => heparan sulfate, precursor 11 | Golgi apparatus | 5.1.3.17 | GLCE | -
MAR07218 | heparan sulfate, precursor 11 + 2 PAPS => 2 H+ + heparan sulfate, precursor 12 + 2 PAP | Golgi apparatus | 2.8.2.- | HS2ST1 | -
MAR07219 | heparan sulfate, precursor 12 + 3 PAPS => 3 H+ + heparan sulfate, precursor 13 + 3 PAP | Golgi apparatus | 2.8.2.- | HS6ST1 or HS6ST2 or HS6ST3 | -
MAR07220 | heparan sulfate, precursor 13 + PAPS => H+ + heparan sulfate, precursor 14 + PAP | Golgi apparatus | 2.8.2.23 | HS3ST1 or HS3ST4 or HS3ST5 | -
MAR07221 | heparan sulfate, precursor 14 + PAPS => H+ + heparan sulfate, precursor 15 + PAP | Golgi apparatus | 2.8.2.23, 2.8.2.29 | HS3ST2 or HS3ST4 or HS3ST5 | -
MAR07222 | heparan sulfate, precursor 15 + PAPS => H+ + heparan sulfate proteoglycan + PAP | Golgi apparatus | 2.8.2.23, 2.8.2.30 | HS3ST1 or HS3ST3B1 or HS3ST3A1 or HS3ST6 or HS3ST4 or HS3ST5 | -

Genes: XYLT2, XYLT1, B4GALT7, B3GALT6, B3GAT1, B3GAT2, B3GAT3, CSGALNACT1, CSGALNACT2, EXTL3, EXTL2, EXT2, EXT1, EXTL1, NDST1, NDST4, NDST3, NDST2, ENSG00000272916, GLCE, HS2ST1, HS6ST1, HS6ST2, HS6ST3, HS3ST1, HS3ST4, HS3ST5, HS3ST2, HS3ST3B1, HS3ST3A1, HS3ST6, CHST12, CHST14, CHST11, CHST13, CHST7, CHPF2, CHPF, CHSY1, CHSY3, DSE, UST, CHST3, CHST15